One subsystem of AGORA2 Acinetobacter pittii ANC 4052, a genome-scale metabolic model of Acinetobacter pittii ANC 4052, version 2.01: 13 reactions and 21 genes.

- 5-hydroxy-L-tryptophan + H+ => CO2 + Serotonin in the cytosol. 5-Hydroxy-L-Tryptophan Decarboxy-Lyase (EC 4.1.1.28), encoded by g.31207.CDS.799. MetaNetX MNXR95078.
- 5-hydroxykynurenine + H+ => 5-Hydroxykynurenamine + CO2 in the cytosol. 5-Hydroxykynurenamine Decarboxy-Lyase (EC 4.1.1.28), encoded by g.31207.CDS.799. MetaNetX MNXR279.
- 2 Acetyl-CoA <=> Acetoacetyl-CoA + CoA in the cytosol. Acetyl Coenzyme A C-Acetyltransferase (EC 2.3.1.9), encoded by (g.31207.CDS.2493 or g.31207.CDS.1408 or g.31207.CDS.3398 or g.31207.CDS.98) or (g.31207.CDS.2904 or g.31207.CDS.98 or g.31207.CDS.1408 or g.31207.CDS.3398 or g.31207.CDS.2493 or g.31207.CDS.2120 or g.31207.CDS.2629 or g.31207.CDS.725 or g.31207.CDS.2028). Rhea 21039; KEGG R00238; MetaNetX MNXR95194.
- chorismate + L-glutamine => anthranilate + L-glutamate + H+ + Pyruvate in the cytosol. anthranilate synthase (EC 4.1.3.27), encoded by 1217689.3.1158_1.peg or 1217689.3.3401_2.peg. MetaNetX MNXR32743.
- anthranilate + 5-Phospho-alpha-D-ribose 1-diphosphate => Diphosphate + N-(5-Phospho-D-ribosyl)anthranilate in the cytosol. anthranilate phosphoribosyltransferase (EC 2.4.2.18), encoded by 1217689.3.3405_5.peg. MetaNetX MNXR68365.
- N-(5-Phospho-D-ribosyl)anthranilate <=> 1-(2-Carboxyphenylamino)-1-deoxy-D-ribulose 5-phosphate in the cytosol. phosphoribosylanthranilate isomerase (EC 5.3.1.24), encoded by 1217689.3.301_6.peg. MetaNetX MNXR4422.
- 1-(2-Carboxyphenylamino)-1-deoxy-D-ribulose 5-phosphate + H+ => C-(3-Indolyl)-glycerol 3-phosphate + CO2 + H2O in the cytosol. indole-3-glycerol-phosphate synthase (EC 4.1.1.48), encoded by 1217689.3.3406_9.peg. MetaNetX MNXR3091.
- C-(3-Indolyl)-glycerol 3-phosphate + L-serine => Glyceraldehyde 3-phosphate + H2O + L-tryptophan in the cytosol. tryptophan synthase (indoleglycerol phosphate) (EC 4.2.1.20), encoded by 1217689.3.295_10.peg or 1217689.3.300_11.peg. MetaNetX MNXR7565.
- H+ + L-tryptophan => CO2 + Tryptamine in the cytosol. L-Tryptophan Decarboxy-Lyase (EC 4.1.1.28), encoded by g.31207.CDS.799. Rhea 30342; KEGG R00685; MetaNetX MNXR101250.
- 2-Oxoglutarate + L-tryptophan <=> L-glutamate + Indolepyruvate in the cytosol. tryptophan transaminase (EC 2.6.1.27), encoded by 1217689.3.peg.1504.
- C-(3-Indolyl)-glycerol 3-phosphate => Glyceraldehyde 3-phosphate + Indole in the cytosol. tryptophan synthase (indoleglycerol phosphate) (EC 4.1.2.8, 4.2.1.20), encoded by 1217689.3.peg.295 or 1217689.3.peg.300.
- Indole + L-serine => H2O + L-tryptophan in the cytosol. tryptophan synthase (indole) (EC 4.2.1.122, 4.2.1.20), encoded by 1217689.3.peg.295 or 1217689.3.peg.300.
- chorismate + Ammonium => anthranilate + H2O + H+ + Pyruvate in the cytosol. anthranilate synthase 2 (EC 4.1.3.27), encoded by 1217689.3.peg.1158. MetaNetX MNXR81688.

Genes: g.31207.CDS.799, g.31207.CDS.2493, g.31207.CDS.1408, g.31207.CDS.3398, g.31207.CDS.98, g.31207.CDS.2904, g.31207.CDS.2120, g.31207.CDS.2629, g.31207.CDS.725, g.31207.CDS.2028, 1217689.3.3405_5.peg, 1217689.3.1158_1.peg, 1217689.3.3401_2.peg, 1217689.3.peg.1158, 1217689.3.3406_9.peg, 1217689.3.301_6.peg, 1217689.3.295_10.peg, 1217689.3.300_11.peg, 1217689.3.peg.295, 1217689.3.peg.300, 1217689.3.peg.1504

Subsystem: Tryptophan metabolism